One subsystem of AGORA2 Enterococcus faecalis R508, a genome-scale metabolic model of Enterococcus faecalis R508, version 2.01: 17 reactions and 15 genes.

1. S-Adenosyl-L-methionine:zymosterol C-methyltransferase
   S-Adenosyl-L-methionine + zymosterol <=> S-Adenosyl-L-homocysteine + Fecosterol + proton  (cytosol)
   Genes: WP_002420195.1 or HMPREF1344_RS16515

2. S-Adenosyl-L-methionine: Cycloartenol Methyltransferase
   S-Adenosyl-L-methionine + Cycloartenol <=> 24-Methylenecycloartanol + S-Adenosyl-L-homocysteine + proton  (cytosol)
   Genes: WP_002420195.1 or HMPREF1344_RS16515

3. S-Adenosyl-L-methionine:5,7,4-trihydroxyflavone 4-O-methyltransferase
   S-Adenosyl-L-methionine + Apigenin <=> Acacetin + S-Adenosyl-L-homocysteine + proton  (cytosol)
   Genes: HMPREF1344_RS07535 or WP_002391607.1

4. Deoxylimonate A-ring-lactonohydrolase
   Deoxylimonate + Water <=> Deoxylimononic acid D-ring-lactone + proton  (cytosol)
   Genes: HMPREF1344_RS07790

5. hydroxycinnamoyl-CoA:anthocyanidin 3,5-diglucoside 5-O-glucoside-6-O-hydroxycinnamoyltransferase
   Caffeoyl-CoA + Pelargonidin 3,5-di-beta-D-glucoside <=> Coenzyme A + proton + Pelargonidin 3-glucoside 5-caffeoylglucoside  (cytosol)
   Genes: HMPREF1344_RS07960

6. hydroxycinnamoyl-CoA:anthocyanidin 3,5-diglucoside 5-O-glucoside-6-O-hydroxycinnamoyltransferase
   Caffeoyl-CoA + Delphinidin 3,5-diglucoside <=> Coenzyme A + Delphinidin 3-glucoside 5-caffoyl-glucoside + proton  (cytosol)
   Genes: HMPREF1344_RS07960

7. hydroxycinnamoyl-CoA:anthocyanidin 3,5-diglucoside 5-O-glucoside-6-O-hydroxycinnamoyltransferase
   4-coumaroyl-CoA(4-) + Pelargonidin 3,5-di-beta-D-glucoside <=> Pelargonidin 3-O-beta-D-glucoside 5-O-(6-coumaroyl-beta-D-glucoside) + Coenzyme A  (cytosol)
   Genes: HMPREF1344_RS07960

8. hydroxycinnamoyl-CoA:anthocyanidin 3,5-diglucoside 5-O-glucoside-6-O-hydroxycinnamoyltransferase
   4-coumaroyl-CoA(4-) + Delphinidin 3,5-diglucoside <=> Delphinidin 3-O-beta-D-glucoside 5-O-(6-coumaroyl-beta-D-glucoside) + Coenzyme A  (cytosol)
   Genes: HMPREF1344_RS07960

9. hydroxycinnamoyl-CoA:anthocyanidin 3,5-diglucoside 5-O-glucoside-6-O-hydroxycinnamoyltransferase
   Caffeoyl-CoA + Cyanin <=> Cyanidin 3-glucoside 5-caffeoylglucoside + Coenzyme A + proton  (cytosol)
   Genes: HMPREF1344_RS07960

10. hydroxycinnamoyl-CoA:anthocyanidin 3,5-diglucoside 5-O-glucoside-6-O-hydroxycinnamoyltransferase
   4-coumaroyl-CoA(4-) + Cyanin <=> Cyanidin 3-O-beta-D-glucoside 5-O-(6-coumaroyl-beta-D-glucoside) + Coenzyme A  (cytosol)
   Genes: HMPREF1344_RS07960

11. (R)-mandelate:NAD+ 2-oxidoreductase
   Nicotinamide adenine dinucleotide + (R)-Mandelate <=> Benzoylformate + proton + Nicotinamide adenine dinucleotide - reduced  (cytosol)
   Genes: WP_002382160.1 or HMPREF1344_RS04330

12. (R)-(+)-Citronellal:NAD+ Oxidoreductase
   Water + Nicotinamide adenine dinucleotide + (R)-(+)-Citronellal <=> Citronellate + 2 proton + Nicotinamide adenine dinucleotide - reduced  (cytosol)
   Genes: HMPREF1344_RS04330 or WP_002382160.1

13. (S)-(-)-Citronellal:NAD+ Oxidoreductase
   Water + Nicotinamide adenine dinucleotide + (S)-3,7-Dimethyloct-6-enal <=> Citronellate + 2 proton + Nicotinamide adenine dinucleotide - reduced  (cytosol)
   Genes: WP_002382160.1 or HMPREF1344_RS04330

14. thiomorpholine-3-carboxylate:NADP+ 5,6-oxidoreductase
   Nicotinamide adenine dinucleotide phosphate + Thiomorpholine 3-carboxylate <=> 3,4-Dehydrothiomorpholine-3-carboxylate + proton + Nicotinamide adenine dinucleotide phosphate - reduced  (cytosol)
   Genes: WP_002357432.1 or WP_002360528.1

15. thiomorpholine-3-carboxylate:NAD+ 5,6-oxidoreductase
   Nicotinamide adenine dinucleotide + Thiomorpholine 3-carboxylate <=> 3,4-Dehydrothiomorpholine-3-carboxylate + proton + Nicotinamide adenine dinucleotide - reduced  (cytosol)
   Genes: WP_002360528.1 or WP_002357432.1

16. violaxanthin-neoxanthin isomerase (epoxide-opening)
   Violaxanthin <=> Neoxanthin  (cytosol)
   Genes: WP_002359733.1 or WP_002419465.1 or WP_002419252.1 or WP_002359138.1 or HMPREF1344_RS07575

17. violaxanthin-neoxanthin isomerase (epoxide-opening)
   9-cis-Neoxanthin <=> 9-cis-Violaxanthin  (cytosol)
   Genes: HMPREF1344_RS07575 or WP_002359733.1 or WP_002419465.1 or WP_002419252.1 or WP_002359138.1

Subsystem: Flavonoid, isoflavonoid, and polyphenol metabolism